Cysteine Metabolism in an organism or community that the file does not name
Subsystem of iJN1463 (areias03/tmCOM), a genome-scale metabolic model of an organism or community that the file does not name. It holds 13 reactions.
The model file names no subsystems; reactions are grouped by the subsystem or pathway that their identifiers have in BiGG, VMH, KEGG or MetaCyc, so a group may be only a fragment of its pathway.

1. Alanyl aminopeptidase (cys-gly) (AMPTASECG), EC 3.4.11.1, 3.4.11.2, 3.4.11.23
   Cys Gly C5H10N2O3S + H2O => L-Cysteine + Glycine  (cytosol)

2. Cysteine Desulfhydrase (CYSDS), EC 4.4.1.1, 4.4.1.28, 4.4.1.8
   L-Cysteine + H2O => Hydrogen sulfide + Ammonium + Pyruvate  (cytosol)

3. Cysteine synthase (CYSS), EC 2.5.1.47, 2.5.1.65
   O-Acetyl-L-serine + Hydrogen sulfide => Acetate + L-Cysteine + H+  (cytosol)

4. S-sulfo-L-cysteine sulfite lyase (SCYSSL)
   2 Reduced glutathione + S-Sulfo-L-cysteine <=> L-Cysteine + Oxidized glutathione + H+ + Sulfite  (cytosol)

5. Sulfite reductase (NADPH2) (SULR), EC 1.8.1.2
   5 H+ + 3 NADPH + Sulfite => 3 H2O + Hydrogen sulfide + 3 NADP+  (cytosol)

6. L-cysteine sulfinic acid desulfurase (CYSSADS), EC 4.1.1.12, 4.4.1.1
   3-Sulfino-L-alanine + 2 H+ => L-Alanine + Sulfur dioxide  (cytosol)

7. Serine O-acetyltransferase (SERAT_copy1), EC 2.3.1.30
   Acetyl-CoA + L-Serine <=> O-Acetyl-L-serine + CoA  (cytosol)

8. O-acetyl-L-serine sulfhydrylase (SLCYSS), EC 2.5.1.47
   O-Acetyl-L-serine + Thiosulfate => Acetate + S-Sulfo-L-cysteine  (cytosol)

9. Serine O-acetyltransferase (SERAT_copy2), EC 2.3.1.30
   Acetyl-CoA + L-Serine => O-Acetyl-L-serine + CoA  (cytosol)

10. Adenylyl-sulfate kinase (ADSK), EC 2.7.1.25
   Adenosine 5'-phosphosulfate + ATP C10H12N5O13P3 => ADP C10H12N5O10P2 + H+ + 3'-Phosphoadenylyl sulfate  (cytosol)

11. Phosphoadenylyl-sulfate reductase (thioredoxin) (PAPSR), EC 1.8.4.8
   3'-Phosphoadenylyl sulfate + Reduced thioredoxin => 2 H+ + Adenosine 3',5'-bisphosphate + Sulfite + Oxidized thioredoxin  (cytosol)

12. 3',5'-bisphosphate nucleotidase (BPNT), EC 3.1.3.7, 3.1.3.97
   H2O + Adenosine 3',5'-bisphosphate => AMP C10H12N5O7P + Phosphate  (cytosol)

13. Phosphoadenylyl-sulfate reductase (glutaredoxin) (PAPSR2), EC 1.8.4.8
   Glutaredoxin (reduced) + 3'-Phosphoadenylyl sulfate => Glutaredoxin (oxidized) + 2 H+ + Adenosine 3',5'-bisphosphate + Sulfite  (cytosol)